m9-EX_glc_e7.44-imipenem_60minContext_Model (extrevaro/e-merlin), a genome-scale metabolic model of Pseudomonas putida KT2440: subsystems with one or two reactions
The model file names no subsystems; reactions are grouped by the subsystem or pathway that their identifiers have in BiGG, VMH, KEGG or MetaCyc, so a group may be only a fragment of its pathway.

1. 1 Pyrroline 4 hydroxy 2 carboxylate aminohydrolase  decyclizing
   1 pyrroline 4 hydroxy 2 carboxylate + H+ + H2O => 2 5 Dioxopentanoate C5H5O4 + Ammonium  (cytosol)
   Genes: PP_1257
2. 4 hydroxyproline epimerase
   Trans 4 Hydroxy L proline C5H9NO3 <=> Cis 4 Hydroxy D proline  (cytosol)
   Genes: PP_1258
Subsystem: Alternate Carbon and Nitrogen source, Hydroxy proline metabolism

1. Trans-aconitate methyltransferase, EC 2.1.1.144
   Trans-Aconitate + S-Adenosyl-L-methionine => E-3-carboxy-2-pentenedioate 6-methyl ester + S-Adenosyl-L-homocysteine  (cytosol)
   Genes: PP_2545
Subsystem: Alternate Carbon

1. Acetyl-CoA synthase (propionate), EC 6.2.1.17
   ATP C10H12N5O13P3 + CoA + Propionate (n-C3:0) => AMP C10H12N5O7P + Propanoyl-CoA + Diphosphate  (cytosol)
   Genes: PP_2351
2. (S)-Methylmalonate semialdehyde:NAD+ oxidoreductase (CoA-propanoylating), EC 1.2.1.27
   CoA + (S)-Methylmalonate semialdehyde + NAD+ => CO2 + NADH + Propanoyl-CoA  (cytosol)
   Genes: PP_4667
Subsystem: Propanoate metabolism

1. Amidase, EC 3.5.1.4
   Acetamide + H2O => Acetate + Ammonium  (cytosol)
   Genes: PP_3846
Subsystem: Other Amino Acid Metabolism

1. Biomass P putida KT2440  aa DNA RNA ATP murein FA ions soluble
   0.000223 10-Formyltetrahydrofolate [cytosol] + 0.000223 [4Fe-4S] iron-sulfur cluster [cytosol] + 0.000223 [2Fe-2S] iron-sulfur cluster [cytosol] + 0.000223 5-Methyltetrahydrofolate [cytosol] + 0.000279 Acetyl-CoA [cytosol] + 0.000223 Adenosylcobalamin [cytosol] + 0.598267 L-Alanine [cytosol] + 46.9189 ATP C10H12N5O13P3 [cytosol] + 0.000223 Chorismate [cytosol] + 0.000223 S-Adenosyl-L-methionine [cytosol] + 0.000223 Bis-molybdopterin guanine dinucleotide [cytosol] + 0.000223 Biotinyl 5 AMP C20H27N7O9PS [cytosol] + 0.004226 Chloride [cytosol] + 1.8e-05 Cardiolipin (tetratetradecanoyl, n-C14:0) [periplasm] + 0.000578 Cardiolipin (tetrahexadecanoyl, n-C16:0) [periplasm] + 0.002873 Cardiolipin (tetrahexadec-9-enoyl, n-C16:1) [periplasm] + 0.000192 Cardiolipin (tetraoctadecanoyl, n-C18:0) [periplasm] + 0.001309 Cardiolipin (tetraoctadec-11-enoyl, n-C18:1) [periplasm] + 0.354251 L-Arginine [cytosol] + 0.004226 Calcium [cytosol] + 0.158931 L-Asparagine [cytosol] + 0.000167 CoA [cytosol] + 0.002817 Co2+ [cytosol] + 0.284685 L-Aspartate [cytosol] + 0.00041 Cyclopropane phosphatidylethanolamine (dihexadec-9,10-cyclo-anoyl, n-C16:0 cyclo) [cytosol] + 0.000226 Cyclopropane phosphatidylglycerol (dihexadec-9,10-cyclo-anoyl, n-C16:0 cyclo) [cytosol] + 0.055652 L-Cysteine [cytosol] + 0.010804 DATP C10H12N5O12P3 [cytosol] + 0.159783 CTP C9H12N3O14P3 [cytosol] + 0.002817 Copper [cytosol] + 0.01721 DCTP C9H12N3O13P3 [cytosol] + 0.010854 DTTP C10H13N2O14P3 [cytosol] + 0.017423 DGTP C10H12N5O13P3 [cytosol] + 0.000223 FAD [cytosol] + 0.00634 Fe2+ [cytosol] + 0.00634 Iron (Fe3+) [cytosol] + 0.301809 L-Glutamate [cytosol] + 0.251507 L-Glutamine [cytosol] + 0.431309 Glycine [cytosol] + 0.158509 Potassium [cytosol] + 0.628769 L-Leucine [cytosol] + 0.000223 Reduced glutathione [cytosol] + 0.210704 GTP C10H12N5O14P3 [cytosol] + 0.000223 Lipoate (protein bound) [cytosol] + 41.3974 H2O [cytosol] + 3.1e-05 Malonyl CoA C24H33N7O19P3S [cytosol] + 0.008696 Lipopolysacharide LPS from P putida KT2440 [extracellular space] + 0.180336 L-Lysine [cytosol] + 0.000223 Heme O C49H56FeN4O5 [cytosol] + 0.122008 L-Methionine [cytosol] + 0.126289 L-Histidine [cytosol] + 0.007044 Magnesium [cytosol] + 0.002817 Nickel [cytosol] + 0.000223 5,10-Methylenetetrahydrofolate [cytosol] + 0.002817 Manganese [cytosol] + 0.002817 Molybdate [cytosol] + 0.000223 Molybdopterin guanine dinucleotide [cytosol] + 0.001979 Two linked disacharide tripeptide murein units (uncrosslinked, middle of chain) [periplasm] + 0.000326 Two disacharide linked murein units, tripeptide crosslinked tetrapeptide (A2pm->D-ala) (middle of chain) [periplasm] + 0.007917 Two linked disacharide tetrapeptide murein units (uncrosslinked, middle of chain) [periplasm] + 0.002941 Two disacharide linked murein units, tetrapeptide corsslinked tetrapeptide (A2pm->D-ala) (middle of chain) [periplasm] + 6.6e-05 Three disacharide linked murein units (tetrapeptide crosslinked tetrapeptide (A2pm->D-ala) & tetrapeptide corsslinked tetrapeptide (A2pm->D-ala)) (middle of chain) [periplasm] + 0.003522 Sodium [cytosol] + 0.001786 NAD+ [cytosol] + 0.244551 L-Isoleucine [cytosol] + 4.4e-05 NADH [cytosol] + 0.000111 NADP+ [cytosol] + 0.000335 NADPH [cytosol] + 0.010567 Ammonium [cytosol] + 0.000251 Phosphatidylethanolamine (ditetradecanoyl, n-C14:0) [cytosol] + 0.007882 Phosphatidylethanolamine (dihexadecanoyl, n-C16:0) [cytosol] + 0.039155 Phosphatidylethanolamine (dihexadec-9enoyl, n-C16:1) [cytosol] + 0.002622 Phosphatidylethanolamine (dioctadecanoyl, n-C18:0) [cytosol] + 0.017845 Phosphatidylethanolamine (dioctadec-11-enoyl, n-C18:1) [cytosol] + 0.000138 Phosphatidylglycerol (ditetradecanoyl, n-C14:0) [cytosol] + 0.004354 Phosphatidylglycerol (dihexadecanoyl, n-C16:0) [cytosol] + 0.021632 Phosphatidylglycerol (dihexadec-9-enoyl, n-C16:1) [cytosol] + 0.001449 Phosphatidylglycerol (dioctadecanoyl, n-C18:0) [cytosol] + 0.000223 Reduced pyrroloquinoline-quinone [cytosol] + 0.009859 Phosphatidylglycerol (dioctadec-11-enoyl, n-C18:1) [cytosol] + 0.191038 L-Phenylalanine [cytosol] + 0.000223 Protoheme C34H30FeN4O4 [cytosol] + 0.26328 L-Proline [cytosol] + 0.003522 Sulfate [cytosol] + 0.03327 Putrescine [cytosol] + 9.8e-05 Succinyl-CoA [cytosol] + 0.000223 Pyridoxal 5'-phosphate [cytosol] + 0.000223 Pyoverdine P putida specific [extracellular space] + 0.077592 L-Tryptophan [cytosol] + 0.000223 Ubiquinol-8 [cytosol] + 0.000223 5,6,7,8-Tetrahydrofolate [cytosol] + 0.000223 Tetrahydromonapterin [cytosol] + 0.135921 L-Tyrosine [cytosol] + 0.000223 Thiamine diphosphate [cytosol] + 0.256324 L-Threonine [cytosol] + 0.000223 Riboflavin C17H20N4O6 [cytosol] + 5.5e-05 Undecaprenyl diphosphate [cytosol] + 0.301274 L-Serine [cytosol] + 0.000223 Siroheme C42H36FeN4O16 [cytosol] + 0.143215 UTP C9H11N2O15P3 [cytosol] + 0.389034 L-Valine [cytosol] + 0.002817 Zinc [cytosol] => 46.7502 ADP C10H12N5O10P2 [cytosol] + 46.7502 H+ [cytosol] + 46.7467 Phosphate [cytosol] + 0.73868 Diphosphate [cytosol]
2. ATP maintenance requirement, EC 3.6.1.15, 3.6.1.3, 3.6.1.5
   ATP C10H12N5O13P3 + H2O => ADP C10H12N5O10P2 + H+ + Phosphate  (cytosol)
Subsystem: Biomass and maintenance functions

1. Catalase, EC 1.11.1.21, 1.11.1.6
   2 Hydrogen peroxide => 2 H2O + O2  (cytosol)
   Genes: PP_0115 or PP_3668
2. Superoxide dismutase, EC 1.15.1.1
   2 H+ + 2 Superoxide anion => Hydrogen peroxide + O2  (cytosol)
   Genes: PP_0915 or PP_0946
Subsystem: ROS Detoxification

1. Carboxyspermidine dehydrogenase, EC 1.5.1.43
   L-Aspartate 4-semialdehyde + H+ + NADPH + Putrescine => Carboxyspermidine + H2O + NADP+  (cytosol)
   Genes: PP_2928
Subsystem: Amino Acid Metabolism

1. Cyanide sulfurtransferase, EC 2.8.1.1
   Hydrogen cyanide + Thiosulfate => H+ + Sulfite + Thiocyanate  (cytosol)
   Genes: PP_0398 or PP_4907 or PP_5118
Subsystem: Sulfite metabolism

1. Cob(I)yrinic acid a,c-diamide adenosyltransferase, EC 2.5.1.17
   ATP C10H12N5O13P3 + Cob(I)yrinate a,c diamide + H+ => Adenosyl cobyrinate diamide + Inorganic triphosphate  (cytosol)
   Genes: PP_1672
Subsystem: Porphyrin and chlorophyll metabolism

1. Dihydroneopterin aldolase
   Dihydroneopterin => 2 Amino 4 hydroxy 6 hydroxymethyl 7 8 dihydropteridine C7H9N5O2 + Glycolaldehyde  (cytosol)
   Genes: PP_0392
2. Dihydropteroate synthase
   4-Aminobenzoate + 2 Amino 4 hydroxy 6 hydroxymethyl 7 8 dihydropteridine C7H9N5O2 => Dihydropteroate + H2O  (cytosol)
   Genes: PP_4717
Subsystem: Folate biosynthesis

1. Fatty acid  CoA ligase  tetradecanoate
   ATP C10H12N5O13P3 + CoA + Tetradecanoate (n-C14:0) => AMP C10H12N5O7P + Diphosphate + Tetradecanoyl-CoA (n-C14:0CoA)  (cytosol)
   Genes: PP_4549 or PP_4550
2. 3 hydroxyacyl CoA dehydratase  3 hydroxybutanoyl CoA
   (S)-3-Hydroxybutanoyl-CoA <=> (R)-3-Hydroxybutyryl-CoA  (cytosol)
   Genes: PP_2136
Subsystem: Fatty Acid Degradation

1. Formaldehyde dismutase
   2 Formaldehyde + H2O <=> Formate + H+ + Methanol  (cytosol)
   Genes: PP_0328
Subsystem: Formaldehyde Metabolism

1. Formate dehydrogenase, EC 1.2.1.2
   Formate + NAD+ => CO2 + NADH  (cytosol)
   Genes: (PP_0489 and PP_0490 and PP_0491 and PP_0492) or (PP_2183 and PP_2184 and PP_2185 and PP_2186)
Subsystem: Methane metabolism

1. Gallic acid dioxygenase
   Gallic acid + O2 => 2 H+ + 4-oxalomesaconate (keto form)  (cytosol)
   Genes: PP_2518
Subsystem: Aromatic Compounds Degradation, Gallic acid Metabolism

1. Glyoxalate carboligase, EC 4.1.1.47
   2 Glyoxylate + H+ => 2-Hydroxy-3-oxopropanoate + CO2  (cytosol)
   Genes: PP_4297
2. Glycerate kinase, EC 2.7.1.31
   ATP C10H12N5O13P3 + (R)-Glycerate => 3-Phospho-D-glycerate + ADP C10H12N5O10P2 + H+  (cytosol)
   Genes: PP_3178
Subsystem: Glyoxylate Metabolism

1. D-Glyceraldehyde dehydrogenase, EC 1.2.1.3
   D-Glyceraldehyde + H2O + NAD+ <=> 2 H+ + (R)-Glycerate + NADH  (cytosol)
   Genes: PP_0545 or PP_2694
Subsystem: Glycerolipid metabolism

1. Glycolate oxidase, EC 1.1.3.15
   Glycolate C2H3O3 + O2 => Glyoxylate + Hydrogen peroxide  (cytosol)
   Genes: PP_3745 and PP_3746 and PP_3747
2. (3R)-3-Hydroxybutanoyl-CoA hydro-lyase, EC 4.2.1.55
   (R)-3-Hydroxybutyryl-CoA <=> Crotonoyl-CoA + H2O  (cytosol)
   Genes: PP_4817
Subsystem: Glyoxylate and dicarboxylate metabolism

1. Ribosylpyrimidine nucleosidase, EC 3.2.2.1, 3.2.2.8
   Guanosine + H2O => Guanine + D-Ribose  (cytosol)
   Genes: PP_2460
2. DGTP:pyruvate 2-O-phosphotransferase, cytosol, EC 2.7.1.40
   DGDP C10H12N5O10P2 + H+ + Phosphoenolpyruvate => DGTP C10H12N5O13P3 + Pyruvate  (cytosol)
   Genes: PP_1362 or PP_4301
Subsystem: Purine metabolism

1. Glutathione peridoxase, EC 1.11.1.9
   2 Reduced glutathione + Hydrogen peroxide => Oxidized glutathione + 2 H2O  (cytosol)
   Genes: PP_0777 or PP_1686 or PP_1874
Subsystem: Glutathione metabolism

1. 5-Methylcytosine aminohydrolase, EC 3.5.4.1
   5-Methylcytosine + H+ + H2O => Ammonium + Thymine C5H6N2O2  (cytosol)
   Genes: PP_3189
2. CTP synthase  NH3, EC 6.3.4.2
   ATP C10H12N5O13P3 + Ammonium + UTP C9H11N2O15P3 => ADP C10H12N5O10P2 + CTP C9H12N3O14P3 + 2 H+ + Phosphate  (cytosol)
   Genes: PP_1610
Subsystem: Nucleotide Metabolism

1. Nalpha-(beta-alanyl)-L-histidine hydrolase IR
   L-Carnosine + H2O => Beta-Alanine + L-Histidine  (cytosol)
   Genes: PP_0203 or PP_3844
Subsystem: beta-Alanine metabolism

1. Phenylacetic acid transport via outer membrane porin
   Phenylacetic acid [extracellular space] <=> Phenylacetic acid [periplasm]
   Genes: PP_3271
Subsystem: Aromatic Acid Breakdown

1. Pyruvate dehydrogenase (dihydrolipoamide dehydrogenase) reversible, EC 1.8.1, 1.8.1.4
   Dihydrolipoamide C8H17NOS2 + NAD+ <=> H+ + Lipoamide C8H15NOS2 + NADH  (cytosol)
   Genes: PP_4187 or PP_5366
Subsystem: TCA cycle

1. L Phenylalanine tetrahydrobiopterinoxygen oxidoreductase  Tetrahydromonapterin
   O2 + L-Phenylalanine + Tetrahydromonapterin => Dihydromonapterin + H2O + L-Tyrosine  (cytosol)
   Genes: PP_4490 and PP_4491
Subsystem: Aromatic Compounds Degradation, Homogentisate pathway

1. Polyphosphate utilization  GDP dependent
   47 GDP C10H12N5O11P2 + Polyphosphate 50 => 47 GTP C10H12N5O14P3 + Inorganic triphosphate  (cytosol)
   Genes: PP_5217
2. Polyphosphate kinase  PolyP synthesis
   47 ATP C10H12N5O13P3 + Inorganic triphosphate <=> 47 ADP C10H12N5O10P2 + Polyphosphate 50  (cytosol)
   Genes: PP_5217
Subsystem: Inorganic polyphosphates metabolism

1. Precorrin 5 <=> Precorrin 6X, EC 2.1.1.152
   S-Adenosyl-L-methionine + H2O + Precorrin 5 => Acetate + S-Adenosyl-L-homocysteine + H+ + Precorrin 6A  (cytosol)
   Genes: PP_3763
Subsystem: Cofactor biosynthesis: Vitamin B12

1. Rubredoxin oxidoreductase
   NADH + 2 Rubredoxin oxidized <=> H+ + NAD+ + 2 Rubredoxin reduced  (cytosol)
   Genes: PP_5371 or (PP_5314 and PP_5315)
Subsystem: Energy Metabolism

1. Sulfate adenylyltransferase, EC 2.7.7.4
   ATP C10H12N5O13P3 + H+ + Sulfate => Adenosine 5'-phosphosulfate + Diphosphate  (cytosol)
   Genes: PP_1303 and PP_1304
Subsystem: Nucleotides

1. Selenomethionine adenosyltransferase, EC 2.5.1.6
   ATP C10H12N5O13P3 + H2O + Selenomethionine => Phosphate + Diphosphate + Se-Adenosylselenomethionine  (cytosol)
   Genes: PP_4967
Subsystem: Selenoamino acid metabolism

1. Hydrogen peroxide reductase (thioredoxin), EC 1.11.1.15, 1.11.1.16
   Hydrogen peroxide + Reduced thioredoxin => 2 H2O + Oxidized thioredoxin  (cytosol)
   Genes: (PP_0510 and PP_1235) or (PP_1235 and PP_5069) or (PP_1235 and PP_5215)
Subsystem: Cofactor and Prosthetic Group Metabolism

1. TNT nitroreductase 4 Hydroxylamino 2 6 dinitrotoluene
   H+ + 2 NADPH + 2 4 6 Trinitrotoluene => 4 Hydroxylamino 2 6 dinitrotoluene + H2O + 2 NADP+  (cytosol)
   Genes: PP_0920 or PP_1254 or PP_1478 or PP_2486 or PP_2489 or PP_2490 or PP_3173
2. TNT nitroreductase 2 Hydroxylamino 4 6 dinitrotoluene
   H+ + 2 NADPH + 2 4 6 Trinitrotoluene => 2 Hydroxylamino 4 6 dinitrotoluene + H2O + 2 NADP+  (cytosol)
   Genes: PP_0920 or PP_1254 or PP_1478 or PP_2486 or PP_2489 or PP_3173
Subsystem: Xenobiotic tolerance

1. Tryptamine:oxygen oxidoreductase(deaminating)(flavin-containing), EC 1.4.3.21, 1.4.3.22, 1.4.3.4
   H2O + O2 + Tryptamine cytosol => Hydrogen peroxide + Indole 3 acetaldehyde C10H9NO + Ammonium  (cytosol)
   Genes: PP_4983
2. Aldehyde dehydrogenase (indole-3-acetaldehyde, NAD), EC 1.2.1.3
   H2O + Indole 3 acetaldehyde C10H9NO + NAD+ => 2 H+ + Indole 3 acetate C10H8NO2 + NADH  (cytosol)
   Genes: PP_0545 or PP_2694
Subsystem: Tryptophan metabolism

1. 4-hydroxybenzaldehyde dehydrogenase, EC 1.2.1.28, 1.2.1.64
   4-Hydroxybenzaldehyde + H2O + NAD+ => 4-Hydroxybenzoate + 2 H+ + NADH  (cytosol)
   Genes: PP_3357
Subsystem: Aromatic Compound degradation

1. ATP:pantetheine-4'-phosphate adenylyltransferase, EC 2.7.7.3
   ATP C10H12N5O13P3 + 2 H+ + Pantetheine 4'-phosphate => Dephospho-CoA + Diphosphate  (cytosol)
   Genes: PP_5123
Subsystem: Cofactor and Prosthetic Group Biosynthesis, Pantothenate and CoA Biosynthesis

1. Mannose 1 phosphate guanylyltransferase, EC 2.7.7.13
   H+ + GTP C10H12N5O14P3 + D-Mannose 1-phosphate => GDP-D-mannose + Diphosphate  (cytosol)
   Genes: PP_1277 or PP_1776
Subsystem: Fructose and mannose metabolism

1. 2-C-methyl-D-erythritol 2,4-cyclodiphosphate synthase, EC 4.6.1.12
   2-phospho-4-(cytidine 5'-diphospho)-2-C-methyl-D-erythritol => 2-C-methyl-D-erythritol 2,4-cyclodiphosphate + CMP C9H12N3O8P  (cytosol)
   Genes: PP_1618
Subsystem: Cofactor and Prosthetic Group Biosynthesis, Terpenoid backbone biosynthesis

1. Phosphoribosylamine---glycine ligase, EC 6.3.4.13
   ATP C10H12N5O13P3 + Glycine + 5-Phospho-beta-D-ribosylamine => ADP C10H12N5O10P2 + N1-(5-Phospho-D-ribosyl)glycinamide + 2 H+ + Phosphate  (cytosol)
   Genes: PP_4823
Subsystem: Purine metabolism (De novo)

1. 4 oxalocrotonate tautomerase, EC 5.3.2.6
   2-Hydroxymuconate <=> 4-oxalocrotonate  (cytosol)
   Genes: PP_2504 or pWW0_090
2. 4 oxalocrotonate tautomerase  pXylene, EC 5.3.2.6
   2-Hydroxy-5-methyl-cis,cis-muconate <=> 2-oxo-5-methyl-cis-muconate  (cytosol)
   Genes: PP_2504 or pWW0_090
Subsystem: Aromatic Compounds Degradation, Toluene Pathway

1. Aminoacetaldehyde CO2 ligase  spontaneous reaction
   2-Aminomalonate semialdehyde + H+ => Aminoacetaldehyde + CO2  (cytosol)
   Genes: PP_s0001
2. Betaine-aldehyde dehydrogenase, EC 1.2.1.8
   Betaine aldehyde + H2O + NAD+ => Glycine betaine + 2 H+ + NADH  (cytosol)
   Genes: PP_5063
Subsystem: Glycine, serine and threonine metabolism

1. Aldehyde dehydrogenase  formaldehyde  NAD, EC 1.2.1.46
   Formaldehyde + H2O + NAD+ => Formate + 2 H+ + NADH  (cytosol)
   Genes: PP_0328 or PP_3970
Subsystem: Redox Metabolism

1. Biotin acetyl CoA carboxylase ligase, EC 6.2.1.11, 6.3.4.10, 6.3.4.11
   ATP C10H12N5O13P3 + Biotin + H+ => Biotinyl 5 AMP C20H27N7O9PS + Diphosphate  (cytosol)
   Genes: PP_0437
Subsystem: Biotin metabolism

1. D Amino acid dehydrogenase  phe D
   FAD + H2O + D-phenylalanine => FADH2 + Ammonium + Phenylpyruvate  (cytosol)
   Genes: PP_2246 or PP_4434 or PP_5270
Subsystem: Phenylalanine metabolism

1. 3-oxoadipyl-CoA thiolase, EC 2.3.1.16, 2.3.1.174
   CoA + 3-Oxoadipyl-CoA => Acetyl-CoA + Succinyl-CoA  (cytosol)
   Genes: PP_1377 or PP_3280
Subsystem: Benzoate degradation

1. 4 hydroxy benzyl alcohol dehydrogenase
   4-Hydroxy-benzyl alcohol + NAD+ <=> 4-Hydroxybenzaldehyde + H+ + NADH  (cytosol)
Subsystem: Cofactor and Prosthetic Group Biosynthesis, Thiamine Metabolism